Transport in an organism or community that the file does not name
Subsystem of GFM_MEintmetabat283_SEED_model (celawson87/reverseEcology), a genome-scale metabolic model of an organism or community that the file does not name. It holds 29 reactions and 37 genes.
The model file names no subsystems; reactions are grouped by the subsystem or pathway that their identifiers have in BiGG, VMH, KEGG or MetaCyc, so a group may be only a fragment of its pathway.

1. L-Valine-ABC transport, EC 3.6.3.22
   ATP [cytosol_0] + H2O [cytosol_0] + L-Valine [extracellular_0] → H+ [cytosol_0] + Phosphate [cytosol_0] + ADP [cytosol_0] + L-Valine [cytosol_0]
   Genes: kb|g.236091.CDS.227 or kb|g.236091.CDS.228 or kb|g.236091.CDS.230 or kb|g.236091.CDS.229 or kb|g.236091.CDS.231

2. Deoxyribose transport via ABC system, EC 3.6.3.17
   ATP [cytosol_0] + H2O [cytosol_0] + Thyminose [extracellular_0] → H+ [cytosol_0] + Phosphate [cytosol_0] + Thyminose [cytosol_0] + ADP [cytosol_0]
   Genes: unknown gene and kb|g.236091.CDS.680 and unknown genes

3. NAD(P) transhydrogenase, EC 1.6.1.1
   2 H+ [extracellular_0] + NADP [cytosol_0] + NADH [cytosol_0] ⇌ 2 H+ [cytosol_0] + NAD [cytosol_0] + NADPH [cytosol_0]
   Genes: kb|g.236091.CDS.745 and (kb|g.236091.CDS.747 or kb|g.236091.CDS.746)

4. Orthophosphate-ABC transport, EC 3.6.3.27, 3.A.1.7.-, 7.3.2.1
   ATP [cytosol_0] + H2O [cytosol_0] + Phosphate [extracellular_0] ⇌ H+ [cytosol_0] + 2 Phosphate [cytosol_0] + ADP [cytosol_0]
   Genes: kb|g.236091.CDS.594 and kb|g.236091.CDS.596 and kb|g.236091.CDS.595 and unknown gene

5. Sulfate-ABC transport, EC 3.6.3.25
   ATP [cytosol_0] + Sulfate [extracellular_0] + H2O [cytosol_0] → H+ [cytosol_0] + Sulfate [cytosol_0] + Phosphate [cytosol_0] + ADP [cytosol_0]
   Genes: kb|g.236091.CDS.707

6. sulfate transport in via proton symport, EC 2.A.53.-.-
   H+ [extracellular_0] + Sulfate [extracellular_0] ⇌ H+ [cytosol_0] + Sulfate [cytosol_0]
   Genes: unknown gene

7. NADH dehydrogenase (ubiquinone-8 & 3.5 protons), EC 1.6.5.3
   4.5 H+ [cytosol_0] + Ubiquinone-8 [cytosol_0] + NADH [cytosol_0] ⇌ 3.5 H+ [extracellular_0] + Ubiquinol-8 [cytosol_0] + NAD [cytosol_0]
   Genes: kb|g.236091.CDS.493 and kb|g.236091.CDS.492 and kb|g.236091.CDS.494 and kb|g.236091.CDS.490 and unknown gene and kb|g.236091.CDS.496 and unknown gene and kb|g.236091.CDS.495 and unknown gene and kb|g.236091.CDS.491 and kb|g.236091.CDS.497 and unknown genes

8. Spermidine-ABC transport, EC 3.6.3.31
   ATP [cytosol_0] + H2O [cytosol_0] + Spermidine [extracellular_0] → H+ [cytosol_0] + Phosphate [cytosol_0] + Spermidine [cytosol_0] + ADP [cytosol_0]
   Genes: kb|g.236091.CDS.564 and kb|g.236091.CDS.705 and kb|g.236091.CDS.565 and kb|g.236091.CDS.702 and kb|g.236091.CDS.703 and kb|g.236091.CDS.704 and kb|g.236091.CDS.566

9. sn-Glycerol ABC transport, EC 3.6.3.20, 7.6.2.j
   ATP [cytosol_0] + Glycerol-3-phosphate [extracellular_0] + H2O [cytosol_0] → H+ [cytosol_0] + Glycerol-3-phosphate [cytosol_0] + Phosphate [cytosol_0] + ADP [cytosol_0]
   Genes: kb|g.236091.CDS.208

10. potassium transport out via proton antiport, EC 2.A.37.-.-
   H+ [extracellular_0] + K+ [cytosol_0] ⇌ H+ [cytosol_0] + K+ [extracellular_0]
   Genes: kb|g.236091.CDS.121 or kb|g.236091.CDS.120

11. cytochrome-c oxidase (H+/e- = 2), EC 1.9.3.1
   6 H+ [cytosol_0] + 2 Cytochrome c2+ [cytosol_0] + 0.5 O2 [cytosol_0] ⇌ 4 H+ [extracellular_0] + H2O [cytosol_0] + 2 Cytochrome c3+ [cytosol_0]
   Genes: unknown gene and kb|g.236091.CDS.456 and kb|g.236091.CDS.710 and kb|g.236091.CDS.711

12. L-Isoleucine-ABC transport, EC 3.6.3.22
   ATP [cytosol_0] + H2O [cytosol_0] + L-Isoleucine [extracellular_0] → H+ [cytosol_0] + Phosphate [cytosol_0] + ADP [cytosol_0] + L-Isoleucine [cytosol_0]
   Genes: kb|g.236091.CDS.227 or kb|g.236091.CDS.228 or kb|g.236091.CDS.230 or kb|g.236091.CDS.231 or kb|g.236091.CDS.229

13. Ammonia transport via diffusion
   NH3 [extracellular_0] ⇌ NH3 [cytosol_0]
   Genes: kb|g.236091.CDS.95

14. L-Leucine-ABC transport, EC 3.6.3.22
   ATP [cytosol_0] + H2O [cytosol_0] + L-Leucine [extracellular_0] → H+ [cytosol_0] + Phosphate [cytosol_0] + ADP [cytosol_0] + L-Leucine [cytosol_0]
   Genes: kb|g.236091.CDS.227 or kb|g.236091.CDS.228 or kb|g.236091.CDS.230 or kb|g.236091.CDS.231 or kb|g.236091.CDS.229

15. iron (II) transport via ABC system
   ATP [cytosol_0] + H2O [cytosol_0] + Fe2+ [extracellular_0] → H+ [cytosol_0] + Phosphate [cytosol_0] + Fe2+ [cytosol_0] + ADP [cytosol_0]
   Genes: unknown gene

16. chlorideion transport out via diffusion
   Cl- [extracellular_0] ⇌ Cl- [cytosol_0]
   Genes: unknown gene

17. cytosine transport in via proton symport
   Cytosine [extracellular_0] + H+ [extracellular_0] ⇌ Cytosine [cytosol_0] + H+ [cytosol_0]
   Genes: kb|g.236091.CDS.462

18. Thiamine transport in via proton symport
   H+ [extracellular_0] + Thiamin [extracellular_0] ⇌ H+ [cytosol_0] + Thiamin [cytosol_0]
   Genes: kb|g.236091.CDS.462

19. Uracil ion-coupled transport, EC 2.A.40.-.-
   Uracil [extracellular_0] + H+ [extracellular_0] ⇌ Uracil [cytosol_0] + H+ [cytosol_0]
   Genes: kb|g.236091.CDS.532 or kb|g.236091.CDS.462

20. Urea transport via facilitate diffusion
   Urea [extracellular_0] ⇌ Urea [cytosol_0]
   Genes: unknown gene

21. Putrescine-ABC transport, EC 3.6.3.31
   Putrescine [extracellular_0] + ATP [cytosol_0] + H2O [cytosol_0] → H+ [cytosol_0] + Putrescine [cytosol_0] + Phosphate [cytosol_0] + ADP [cytosol_0]
   Genes: kb|g.236091.CDS.564 and kb|g.236091.CDS.705 and kb|g.236091.CDS.565 and kb|g.236091.CDS.702 and kb|g.236091.CDS.703 and kb|g.236091.CDS.704 and kb|g.236091.CDS.566

22. allantoin transport in via proton symport
   Allantoin [extracellular_0] + H+ [extracellular_0] ⇌ Allantoin [cytosol_0] + H+ [cytosol_0]
   Genes: kb|g.236091.CDS.462

23. magnesium transport via ABC system, EC 3.6.3.2, 7.2.2.m
   ATP [cytosol_0] + H2O [cytosol_0] + Mg [extracellular_0] → H+ [cytosol_0] + Phosphate [cytosol_0] + ADP [cytosol_0] + Mg [cytosol_0]
   Genes: unknown gene

24. Fe3+-ABC transport, EC 3.6.3.30, 7.2.2.e
   fe3 [extracellular_0] + ATP [cytosol_0] + H2O [cytosol_0] → fe3 [cytosol_0] + H+ [cytosol_0] + Phosphate [cytosol_0] + ADP [cytosol_0]
   Genes: unknown gene

25. H2Ot5
   H2O [cytosol_0] → H2O [extracellular_0]
   Genes: unknown gene

26. CO2 transport via diffusion
   CO2 [extracellular_0] ⇌ CO2 [cytosol_0]
   Genes: unknown gene

27. O2 transport via diffusion
   O2 [extracellular_0] ⇌ O2 [cytosol_0]
   Genes: unknown gene

28. D-Ribose ABC transport, EC 3.6.3.17
   D-Ribose [extracellular_0] + ATP [cytosol_0] + H2O [cytosol_0] → H+ [cytosol_0] + D-Ribose [cytosol_0] + Phosphate [cytosol_0] + ADP [cytosol_0]
   Genes: unknown gene and kb|g.236091.CDS.680 and unknown genes

29. D-ribose transport out via ABC system, EC 3.A.1.2.-
   D-Ribose [cytosol_0] + ATP [cytosol_0] + H2O [cytosol_0] → H+ [cytosol_0] + D-Ribose [extracellular_0] + Phosphate [cytosol_0] + ADP [cytosol_0]
   Genes: unknown gene and kb|g.236091.CDS.680 and unknown genes

Genes: kb|g.236091.CDS.227, kb|g.236091.CDS.228, kb|g.236091.CDS.230, kb|g.236091.CDS.229, kb|g.236091.CDS.231, kb|g.236091.CDS.680, kb|g.236091.CDS.745, kb|g.236091.CDS.747, kb|g.236091.CDS.746, kb|g.236091.CDS.594, kb|g.236091.CDS.596, kb|g.236091.CDS.595, kb|g.236091.CDS.707, kb|g.236091.CDS.493, kb|g.236091.CDS.492, kb|g.236091.CDS.494, kb|g.236091.CDS.490, kb|g.236091.CDS.496, kb|g.236091.CDS.495, kb|g.236091.CDS.491, kb|g.236091.CDS.497, kb|g.236091.CDS.564, kb|g.236091.CDS.705, kb|g.236091.CDS.565, kb|g.236091.CDS.702, kb|g.236091.CDS.703, kb|g.236091.CDS.704, kb|g.236091.CDS.566, kb|g.236091.CDS.208, kb|g.236091.CDS.121, kb|g.236091.CDS.120, kb|g.236091.CDS.456, kb|g.236091.CDS.710, kb|g.236091.CDS.711, kb|g.236091.CDS.95, kb|g.236091.CDS.462, kb|g.236091.CDS.532